One subsystem of AGORA2 Prevotella buccae ATCC 33574, a genome-scale metabolic model of Prevotella buccae ATCC 33574, version 2.01: 12 reactions and 10 genes.
Reactions are grouped by the subsystem they have in other AGORA2 strains.

1. acyl-carrier protein synthase, EC 2.7.8.7
   apoprotein + CoA → acyl carrier protein + H+ + adenosine 3,5-bismonophosphate(4-)  (cytoplasm)
   Genes: g.3531.peg.346
   MetaNetX MNXR81542

2. ATP:Pantothenate 4-Phosphotransferase, EC 2.7.1.33
   ATP + pantetheine ⇌ ADP + H+ + Pantetheine 4-phosphate  (cytoplasm)
   Genes: 873513.3.1379_8.peg
   MetaNetX MNXR5843

3. Phosphopantetheine Adenylyltransferase (Ec 2.7.7.3)
   ATP + H+ + Pantetheine 4-phosphate → Dephospho-CoA + Diphosphate  (cytoplasm)
   Genes: 873513.3.2647_15.peg
   MetaNetX MNXR4514

4. Dephospho Coenzyme A Kinase, EC 2.7.1.24
   ATP + Dephospho-CoA → ADP + CoA + H+  (cytoplasm)
   Genes: 873513.3.1724_12.peg
   Rhea 18248; KEGG R00130; MetaNetX MNXR97762

5. 2 dehydropantoate formaldehyde lyase 3 methyl 2 oxobutanoate forming
   2-Dehydropantoate ⇌ 3-methyl-2-oxobutanoate + formaldehyde  (cytoplasm)
   Genes: g.3531.peg.191
   MetaNetX MNXR7147

6. 3-methyl-2-oxobutanoate hydroxymethyltransferase, EC 2.1.2.11
   3-methyl-2-oxobutanoate + H2O + 5,10-Methylenetetrahydrofolate → 2-Dehydropantoate + 5,6,7,8-Tetrahydrofolate  (cytoplasm)
   Genes: 873513.3.1122.peg
   MetaNetX MNXR3626

7. 2-dehydropantoate 2-reductase, EC 1.1.1.169
   2-Dehydropantoate + H+ + NADPH → NADP+ + (R)-Pantoate  (cytoplasm)
   Genes: 873513.3.2052.peg

8. pantothenate synthase, EC 6.3.2.1
   beta-alanine + ATP + (R)-Pantoate → AMP + H+ + (R)-Pantothenate + Diphosphate  (cytoplasm)
   Genes: 873513.3.2023.peg
   MetaNetX MNXR4088

9. Pantothenate Kinase, EC 2.7.1.33
   ATP + (R)-Pantothenate → D-4-Phosphopantothenate + ADP + H+  (cytoplasm)
   Genes: 873513.3.1379_8.peg
   Rhea 16376; KEGG R03018; MetaNetX MNXR103050

10. Phosphopantothenate-Cysteine Ligase, EC 6.3.2.-, 6.3.2.5
   D-4-Phosphopantothenate + ATP + L-cysteine → N-((R)-4-Phosphopantothenoyl)-L-cysteine + AMP + H+ + Diphosphate  (cytoplasm)
   Genes: 873513.3.peg.571
   Rhea 25159; KEGG R04230; MetaNetX MNXR103120

11. Phosphopantothenoylcysteine Decarboxylase, EC 4.1.1.36
   N-((R)-4-Phosphopantothenoyl)-L-cysteine + H+ → CO2 + Pantetheine 4-phosphate  (cytoplasm)
   Genes: 873513.3.571.peg
   Rhea 16796; KEGG R03269; MetaNetX MNXR103098

12. (R)-4-Phosphopantothenate:L-Cysteine Ligase Ec:6.3.2.5
   D-4-Phosphopantothenate + CTP + L-cysteine → N-((R)-4-Phosphopantothenoyl)-L-cysteine + CMP + H+ + Diphosphate  (cytoplasm)
   Genes: 873513.3.571.peg
   MetaNetX MNXR4400

Subsystem: CoA synthesis